One subsystem of Mus musculus (SchroederLabWSU/ecMMU1868-TPS), a genome-scale metabolic model of Mus musculus: 20 reactions and 5 genes.

- 0.1 Dolichyl Phosphate [endoplasmic_reticulum] + H2O [endoplasmic_reticulum] + 0.247127 prot_A0A2R8VJX4 [cytoplasm] → 0.1 Dolichol, Human Uterine Homolog [endoplasmic_reticulum] + Orthophosphate [endoplasmic_reticulum]. Dolichol-phosphate phosphohydrolase, human (uterus), encoded by Alg10.
- 0.1 Dolichol, Human Uterine Homolog [endoplasmic_reticulum] → 0.1 Dolichol, Human Uterine Homolog [cytoplasm]. Dolichol diffusion, human (uterus), no gene assigned.
- 0.1 Dolichol, Human Uterine Homolog [cytoplasm] → 0.1 Dolichol, Human Uterine Homolog [endoplasmic_reticulum]. Dolichol diffusion, human (uterus) (reversible), no gene assigned.
- Cytidine-5'-Triphosphate + 0.1 Dolichol, Human Uterine Homolog + 0.910841 prot_standard → Cytidine-5'-DIphosphate + 0.1 Dolichyl Phosphate + H+ in the cytoplasm. Dolichol kinase, human (uterus), no gene assigned.
- 0.1 Dolichyl Phosphate + Guanosine-Diphosphate-Alpha-D-Mannose + 8136.11 prot_A2BDX2 + 4316.67 prot_E0CXW3 + 3520.49 prot_Q9D1Q4 → 0.1 Dolichyl Phosphate D-Mannose, Human Uterine Homolog + GDP in the cytoplasm. Dolichyl-phosphate D-mannosyltransferase (uterus), encoded by Dpm3 and Dpm2 and Dpm1.
- 0.1 Dolichyl Phosphate D-Mannose, Human Uterine Homolog [cytoplasm] → 0.1 Dolichyl Phosphate D-Mannose, Human Uterine Homolog [endoplasmic_reticulum]. Dolichol-phosphate mannose flippase (uterus), no gene assigned.
- 0.1 Dolichyl Phosphate [endoplasmic_reticulum] → 0.1 Dolichyl Phosphate [cytoplasm]. Dolichol phosphate flippase (uterus), no gene assigned.
- Farnesyl Diphosphate + Isopentenyl Diphosphate + 0.910841 prot_standard → Diphosphate + Trans,Trans,Cis-Geranylgeranyl Diphosphate in the cytoplasm. Trans,trans,cis-geranylgeranyl diphosphate synthase (EC 2.5.1.-), no gene assigned.
- 17.6 Isopentenyl Diphosphate + 0.910841 prot_standard + Trans,Trans,Cis-Geranylgeranyl Diphosphate → 0.1 Dehydrodolichol Diphosphate, Human Liver Homolog + 17.6 Diphosphate in the cytoplasm. Geranylgeranyltransferase (liver), no gene assigned.
- 0.1 Dehydrodolichol Diphosphate, Human Liver Homolog + H2O + 0.910841 prot_standard → 0.1 Dehydrodolichol Phosphate, Human Liver Homolog + H+ + Orthophosphate in the cytoplasm. Dehydrodolichol diphosphate phosphatase (liver), no gene assigned.
- 0.1 Dehydrodolichol Phosphate, Human Liver Homolog + H2O + 0.910841 prot_standard → 0.1 Dehydrodolichol, Human Liver Homolog + Orthophosphate in the cytoplasm. Dehydrodolichol phosphate phosphatase (liver), no gene assigned.
- 0.1 Dehydrodolichol, Human Liver Homolog + H+ + NADPH + 0.910841 prot_standard → 0.1 Dolichol, Human Liver Homolog + NADP+ in the cytoplasm. Dehydrodolichol reductase (liver), no gene assigned.
- 0.1 Dolichol, Human Liver Homolog [cytoplasm] → 0.1 Dolichol, Human Liver Homolog [endoplasmic_reticulum]. Dolichol diffusion, human (liver) (reversible), no gene assigned.
- 0.1 Dolichol, Human Liver Homolog [endoplasmic_reticulum] → 0.1 Dolichol, Human Liver Homolog [cytoplasm]. Dolichol diffusion, human (liver), no gene assigned.
- Cytidine-5'-Triphosphate + 0.1 Dolichol, Human Liver Homolog + 0.910841 prot_standard → Cytidine-5'-DIphosphate + 0.1 Dolichyl Phosphate + H+ in the cytoplasm. Dolichol kinase, human (liver), no gene assigned.
- 0.1 Dolichyl Phosphate + 48.1746 prot_D6RCG2 + Uridine-5'-Diphosphate-Glucose → 0.1 Dolichyl Beta-D-Glucosyl Phosphate, Human Liver Homolog + Uridine Diphosphate in the cytoplasm. UDPglucose:dolichyl-phosphate beta-D-glucosyltransferase (liver), encoded by Alg5.
- 0.1 Dolichyl Beta-D-Glucosyl Phosphate, Human Liver Homolog [cytoplasm] → 0.1 Dolichyl Beta-D-Glucosyl Phosphate, Human Liver Homolog [endoplasmic_reticulum]. Dolichyl beta-D-glucosyl phosphate flippase (liver), no gene assigned.
- 0.1 Dolichyl Beta-D-Glucosyl Phosphate, Human Liver Homolog [endoplasmic_reticulum] + H2O [endoplasmic_reticulum] + 0.910841 prot_standard [cytoplasm] → 0.1 Dolichyl Phosphate [endoplasmic_reticulum] + D-Glucose [endoplasmic_reticulum] + H+ [endoplasmic_reticulum]. Dolichyl-beta-D-glucosyl-phosphate dolichylphosphohydrolase (liver), no gene assigned.
- 0.1 Dolichyl Phosphate [endoplasmic_reticulum] + H2O [endoplasmic_reticulum] + 0.247127 prot_A0A2R8VJX4 [cytoplasm] → 0.1 Dolichol, Human Liver Homolog [endoplasmic_reticulum] + Orthophosphate [endoplasmic_reticulum]. Dolichol-phosphate phosphohydrolase, human (liver), encoded by Alg10.
- 0.1 Dolichyl Phosphate [endoplasmic_reticulum] → 0.1 Dolichyl Phosphate [cytoplasm]. Dolichol phosphate flippase (liver), no gene assigned.

Genes: Alg10, Dpm3, Dpm2, Dpm1, Alg5

Subsystem: N-glycan synthesis